# Vancomycin resistance - Cellulomonas sp. ATA003
KEGG pathway cela01502
Organism: Cellulomonas sp. ATA003 (Prokaryotes > Bacteria > Actinomycetota > Cellulomonas)
Projected from a reference pathway through KEGG orthologs, so not all of it need apply to this organism.
Only part of this genome's gene assignments is listed here.
Class: Human Diseases > Drug resistance: antimicrobial

## Genes
  mraY (REH70_14070): phospho-N-acetylmuramoyl-pentapeptide-transferase [K01000; EC 2.7.8.13]
